One subsystem of Bifidobacterium longum NCC2705 SEED model (ModelSEED/ProjectNotebooks), a genome-scale metabolic model of Bifidobacterium longum NCC2705: 4 reactions and 1 gene.

1. GTP 7,8-8,9-dihydrolase, EC 3.5.4.16
   H2O + GTP → Formamidopyrimidine nucleoside triphosphate  (cytosol)
   Genes: peg.1601

2. Formamidopyrimidine nucleoside triphosphate 7,8-8,9-dihydrolase, EC 3.5.4.16
   H2O + Formamidopyrimidine nucleoside triphosphate ⇌ Formate + H+ + 2,5-Diaminopyrimidine nucleoside triphosphate  (cytosol)
   Genes: peg.1601

3. GTP 7,8-8,9-dihydrolase, EC 3.5.4.16
   2,5-Diaminopyrimidine nucleoside triphosphate ⇌ 2,5-Diamino-6-(5'-triphosphoryl-3',4'-trihydroxy-2'-oxopentyl)- amino-4-oxopyrimidine  (cytosol)
   Genes: peg.1601

4. 2-Amino-4-hydroxy-6-(erythro-1,2,3-trihydroxypropyl), EC 3.5.4.16
   2,5-Diamino-6-(5'-triphosphoryl-3',4'-trihydroxy-2'-oxopentyl)- amino-4-oxopyrimidine → H2O + 7,8-Dihydroneopterin 3'-triphosphate  (cytosol)
   Genes: peg.1601

Subsystem: Pterin biosynthesis